One subsystem of Model Exported from COBRA Toolbox (emilpaulitz/PCM), a genome-scale metabolic model of an organism or community that the file does not name: 5926 reactions and 125 genes (part 52 of 223).

reaction | equation | compartment | EC | gene rule | PMID
photosystem II | 2 H2O, water [chloroplast] + 4 H+, proton [chloroplast] + 4 Photon [chloroplast] + 2 Plastoquinone-9 [chloroplast] + 0.00847227 prot_G00024 [chloroplast] + 0.00585607 prot_G00137 [chloroplast] + 0.00852701 prot_G00232 [chloroplast] + 0.0043989 prot_G00284 [chloroplast] + 0.00411388 prot_G00503 [chloroplast] + 0.00354605 prot_G00579 [chloroplast] + 0.00334461 prot_G00816 [chloroplast] + 0.00747528 prot_G01199 [chloroplast] + 0.0106338 prot_G01365 [chloroplast] + 0.0033811 prot_G01664 [chloroplast] + 0.0266649 prot_G01698 [chloroplast] + 0.0118793 prot_G01726 [chloroplast] + 0.0170967 prot_G01731 [chloroplast] + 0.0144323 prot_P56761 [chloroplast] + 0.00342562 prot_P56779 [chloroplast] + 0.00150243 prot_P56781 [chloroplast] + 0.0025454 prot_P56782 [chloroplast] + 0.00239724 prot_P56790 [chloroplast] + 0.00163125 prot_P60129 [chloroplast] + 0.00139477 prot_P61839 [chloroplast] + 0.00161446 prot_P62095 [chloroplast] + 0.00152104 prot_P62100 [chloroplast] + 0.00138054 prot_P62109 [chloroplast] + 0.00172321 prot_P62113 [chloroplast] => O2, oxygen [chloroplast] + 4 H+, proton [thylakoidLumen] + 2 Plastoquinol-9 [chloroplast] | several | 1.10.3.9 | ATTanz_1_CG10040 and ATTanz_1_CG10540 and ATTanz_1_CG11260 and ATTanz_1_CG11450 and ATTanz_1_1G15490 and ATTanz_1_1G42390 and ATTanz_1_1G59910 and ATTanz_1_1G70640 and ATTanz_1_2G14190 and ATTanz_1_2G29960 and ATTanz_1_3G30260 and ATTanz_1_4G14150 and ATTanz_1_5G66040 and AtCg00070 and AtCg00080 and AtCg00220 and AtCg00270 and AtCg00300 and AtCg00550 and AtCg00560 and AtCg00570 and AtCg00580 and AtCg00690 and AtCg00700 | -
photosystem II | 2 H2O, water [chloroplast] + 4 H+, proton [chloroplast] + 4 Photon [chloroplast] + 2 Plastoquinone-9 [chloroplast] + 0.00847227 prot_G00024 [chloroplast] + 0.00585607 prot_G00137 [chloroplast] + 0.00852701 prot_G00232 [chloroplast] + 0.0043989 prot_G00284 [chloroplast] + 0.00411388 prot_G00503 [chloroplast] + 0.00354605 prot_G00579 [chloroplast] + 0.00334461 prot_G00816 [chloroplast] + 0.00747528 prot_G01199 [chloroplast] + 0.0106338 prot_G01365 [chloroplast] + 0.0170967 prot_G01673 [chloroplast] + 0.0266649 prot_G01698 [chloroplast] + 0.0033811 prot_G01722 [chloroplast] + 0.0118793 prot_G01726 [chloroplast] + 0.0144323 prot_P56761 [chloroplast] + 0.00342562 prot_P56779 [chloroplast] + 0.00150243 prot_P56781 [chloroplast] + 0.0025454 prot_P56782 [chloroplast] + 0.00239724 prot_P56790 [chloroplast] + 0.00163125 prot_P60129 [chloroplast] + 0.00139477 prot_P61839 [chloroplast] + 0.00161446 prot_P62095 [chloroplast] + 0.00152104 prot_P62100 [chloroplast] + 0.00138054 prot_P62109 [chloroplast] + 0.00172321 prot_P62113 [chloroplast] => O2, oxygen [chloroplast] + 4 H+, proton [thylakoidLumen] + 2 Plastoquinol-9 [chloroplast] | several | 1.10.3.9 | ATTanz_1_CG10040 and ATTanz_1_CG10540 and ATTanz_1_CG11250 and ATTanz_1_CG11460 and ATTanz_1_1G15490 and ATTanz_1_1G42390 and ATTanz_1_1G59910 and ATTanz_1_1G70640 and ATTanz_1_2G14190 and ATTanz_1_2G29960 and ATTanz_1_3G30260 and ATTanz_1_4G14150 and ATTanz_1_5G66040 and AtCg00070 and AtCg00080 and AtCg00220 and AtCg00270 and AtCg00300 and AtCg00550 and AtCg00560 and AtCg00570 and AtCg00580 and AtCg00690 and AtCg00700 | -
photosystem II | 2 H2O, water [chloroplast] + 4 H+, proton [chloroplast] + 4 Photon [chloroplast] + 2 Plastoquinone-9 [chloroplast] + 0.00847227 prot_G00024 [chloroplast] + 0.00585607 prot_G00137 [chloroplast] + 0.00852701 prot_G00232 [chloroplast] + 0.0043989 prot_G00284 [chloroplast] + 0.00411388 prot_G00503 [chloroplast] + 0.00354605 prot_G00579 [chloroplast] + 0.00334461 prot_G00816 [chloroplast] + 0.00747528 prot_G01199 [chloroplast] + 0.0106338 prot_G01365 [chloroplast] + 0.0170967 prot_G01673 [chloroplast] + 0.0033811 prot_G01684 [chloroplast] + 0.0118793 prot_G01726 [chloroplast] + 0.014829 prot_G01779 [chloroplast] + 0.0144323 prot_P56761 [chloroplast] + 0.00342562 prot_P56779 [chloroplast] + 0.00150243 prot_P56781 [chloroplast] + 0.0025454 prot_P56782 [chloroplast] + 0.00239724 prot_P56790 [chloroplast] + 0.00163125 prot_P60129 [chloroplast] + 0.00139477 prot_P61839 [chloroplast] + 0.00161446 prot_P62095 [chloroplast] + 0.00152104 prot_P62100 [chloroplast] + 0.00138054 prot_P62109 [chloroplast] + 0.00172321 prot_P62113 [chloroplast] => O2, oxygen [chloroplast] + 4 H+, proton [thylakoidLumen] + 2 Plastoquinol-9 [chloroplast] | several | 1.10.3.9 | ATTanz_1_CG10040 and ATTanz_1_CG10430 and ATTanz_1_CG11250 and ATTanz_1_CG11570 and ATTanz_1_1G15490 and ATTanz_1_1G42390 and ATTanz_1_1G59910 and ATTanz_1_1G70640 and ATTanz_1_2G14190 and ATTanz_1_2G29960 and ATTanz_1_3G30260 and ATTanz_1_4G14150 and ATTanz_1_5G66040 and AtCg00070 and AtCg00080 and AtCg00220 and AtCg00270 and AtCg00300 and AtCg00550 and AtCg00560 and AtCg00570 and AtCg00580 and AtCg00690 and AtCg00700 | -
photosystem II | 2 H2O, water [chloroplast] + 4 H+, proton [chloroplast] + 4 Photon [chloroplast] + 2 Plastoquinone-9 [chloroplast] + 0.00847227 prot_G00024 [chloroplast] + 0.00585607 prot_G00137 [chloroplast] + 0.00852701 prot_G00232 [chloroplast] + 0.0043989 prot_G00284 [chloroplast] + 0.00411388 prot_G00503 [chloroplast] + 0.00354605 prot_G00579 [chloroplast] + 0.00334461 prot_G00816 [chloroplast] + 0.00747528 prot_G01199 [chloroplast] + 0.0106338 prot_G01365 [chloroplast] + 0.0106965 prot_G01588 [chloroplast] + 0.0033811 prot_G01636 [chloroplast] + 0.0170967 prot_G01731 [chloroplast] + 0.014829 prot_G01779 [chloroplast] + 0.0144323 prot_P56761 [chloroplast] + 0.00342562 prot_P56779 [chloroplast] + 0.00150243 prot_P56781 [chloroplast] + 0.0025454 prot_P56782 [chloroplast] + 0.00239724 prot_P56790 [chloroplast] + 0.00163125 prot_P60129 [chloroplast] + 0.00139477 prot_P61839 [chloroplast] + 0.00161446 prot_P62095 [chloroplast] + 0.00152104 prot_P62100 [chloroplast] + 0.00138054 prot_P62109 [chloroplast] + 0.00172321 prot_P62113 [chloroplast] => O2, oxygen [chloroplast] + 4 H+, proton [thylakoidLumen] + 2 Plastoquinol-9 [chloroplast] | several | 1.10.3.9 | ATTanz_1_CG10360 and ATTanz_1_CG10430 and ATTanz_1_CG11040 and ATTanz_1_CG11450 and ATTanz_1_1G15490 and ATTanz_1_1G42390 and ATTanz_1_1G59910 and ATTanz_1_1G70640 and ATTanz_1_2G14190 and ATTanz_1_2G29960 and ATTanz_1_3G30260 and ATTanz_1_4G14150 and ATTanz_1_5G66040 and AtCg00070 and AtCg00080 and AtCg00220 and AtCg00270 and AtCg00300 and AtCg00550 and AtCg00560 and AtCg00570 and AtCg00580 and AtCg00690 and AtCg00700 | -
photosystem II | 2 H2O, water [chloroplast] + 4 H+, proton [chloroplast] + 4 Photon [chloroplast] + 2 Plastoquinone-9 [chloroplast] + 0.00847227 prot_G00024 [chloroplast] + 0.00585607 prot_G00137 [chloroplast] + 0.00852701 prot_G00232 [chloroplast] + 0.0043989 prot_G00284 [chloroplast] + 0.00411388 prot_G00503 [chloroplast] + 0.00354605 prot_G00579 [chloroplast] + 0.00334461 prot_G00816 [chloroplast] + 0.00747528 prot_G01199 [chloroplast] + 0.0106338 prot_G01365 [chloroplast] + 0.0106965 prot_G01588 [chloroplast] + 0.0170967 prot_G01601 [chloroplast] + 0.0033811 prot_G01722 [chloroplast] + 0.014829 prot_G01779 [chloroplast] + 0.0144323 prot_P56761 [chloroplast] + 0.00342562 prot_P56779 [chloroplast] + 0.00150243 prot_P56781 [chloroplast] + 0.0025454 prot_P56782 [chloroplast] + 0.00239724 prot_P56790 [chloroplast] + 0.00163125 prot_P60129 [chloroplast] + 0.00139477 prot_P61839 [chloroplast] + 0.00161446 prot_P62095 [chloroplast] + 0.00152104 prot_P62100 [chloroplast] + 0.00138054 prot_P62109 [chloroplast] + 0.00172321 prot_P62113 [chloroplast] => O2, oxygen [chloroplast] + 4 H+, proton [thylakoidLumen] + 2 Plastoquinol-9 [chloroplast] | several | 1.10.3.9 | ATTanz_1_CG10360 and ATTanz_1_CG10430 and ATTanz_1_CG11030 and ATTanz_1_CG11460 and ATTanz_1_1G15490 and ATTanz_1_1G42390 and ATTanz_1_1G59910 and ATTanz_1_1G70640 and ATTanz_1_2G14190 and ATTanz_1_2G29960 and ATTanz_1_3G30260 and ATTanz_1_4G14150 and ATTanz_1_5G66040 and AtCg00070 and AtCg00080 and AtCg00220 and AtCg00270 and AtCg00300 and AtCg00550 and AtCg00560 and AtCg00570 and AtCg00580 and AtCg00690 and AtCg00700 | -
photosystem II | 2 H2O, water [chloroplast] + 4 H+, proton [chloroplast] + 4 Photon [chloroplast] + 2 Plastoquinone-9 [chloroplast] + 0.00847227 prot_G00024 [chloroplast] + 0.00585607 prot_G00137 [chloroplast] + 0.00852701 prot_G00232 [chloroplast] + 0.0043989 prot_G00284 [chloroplast] + 0.00411388 prot_G00503 [chloroplast] + 0.00354605 prot_G00579 [chloroplast] + 0.00334461 prot_G00816 [chloroplast] + 0.00747528 prot_G01199 [chloroplast] + 0.0106338 prot_G01365 [chloroplast] + 0.0118793 prot_G01589 [chloroplast] + 0.0033811 prot_G01636 [chloroplast] + 0.0266649 prot_G01696 [chloroplast] + 0.0167511 prot_G01767 [chloroplast] + 0.0144323 prot_P56761 [chloroplast] + 0.00342562 prot_P56779 [chloroplast] + 0.00150243 prot_P56781 [chloroplast] + 0.0025454 prot_P56782 [chloroplast] + 0.00239724 prot_P56790 [chloroplast] + 0.00163125 prot_P60129 [chloroplast] + 0.00139477 prot_P61839 [chloroplast] + 0.00161446 prot_P62095 [chloroplast] + 0.00152104 prot_P62100 [chloroplast] + 0.00138054 prot_P62109 [chloroplast] + 0.00172321 prot_P62113 [chloroplast] => O2, oxygen [chloroplast] + 4 H+, proton [thylakoidLumen] + 2 Plastoquinol-9 [chloroplast] | several | 1.10.3.9 | ATTanz_1_CG10300 and ATTanz_1_CG10590 and ATTanz_1_CG11040 and ATTanz_1_CG11350 and ATTanz_1_1G15490 and ATTanz_1_1G42390 and ATTanz_1_1G59910 and ATTanz_1_1G70640 and ATTanz_1_2G14190 and ATTanz_1_2G29960 and ATTanz_1_3G30260 and ATTanz_1_4G14150 and ATTanz_1_5G66040 and AtCg00070 and AtCg00080 and AtCg00220 and AtCg00270 and AtCg00300 and AtCg00550 and AtCg00560 and AtCg00570 and AtCg00580 and AtCg00690 and AtCg00700 | -
photosystem II | 2 H2O, water [chloroplast] + 4 H+, proton [chloroplast] + 4 Photon [chloroplast] + 2 Plastoquinone-9 [chloroplast] + 0.00847227 prot_G00024 [chloroplast] + 0.00585607 prot_G00137 [chloroplast] + 0.00852701 prot_G00232 [chloroplast] + 0.0043989 prot_G00284 [chloroplast] + 0.00411388 prot_G00503 [chloroplast] + 0.00354605 prot_G00579 [chloroplast] + 0.00334461 prot_G00816 [chloroplast] + 0.00747528 prot_G01199 [chloroplast] + 0.0106338 prot_G01365 [chloroplast] + 0.0118793 prot_G01589 [chloroplast] + 0.0170967 prot_G01601 [chloroplast] + 0.0266649 prot_G01696 [chloroplast] + 0.0033811 prot_G01765 [chloroplast] + 0.0144323 prot_P56761 [chloroplast] + 0.00342562 prot_P56779 [chloroplast] + 0.00150243 prot_P56781 [chloroplast] + 0.0025454 prot_P56782 [chloroplast] + 0.00239724 prot_P56790 [chloroplast] + 0.00163125 prot_P60129 [chloroplast] + 0.00139477 prot_P61839 [chloroplast] + 0.00161446 prot_P62095 [chloroplast] + 0.00152104 prot_P62100 [chloroplast] + 0.00138054 prot_P62109 [chloroplast] + 0.00172321 prot_P62113 [chloroplast] => O2, oxygen [chloroplast] + 4 H+, proton [thylakoidLumen] + 2 Plastoquinol-9 [chloroplast] | several | 1.10.3.9 | ATTanz_1_CG10300 and ATTanz_1_CG10590 and ATTanz_1_CG11030 and ATTanz_1_CG11360 and ATTanz_1_1G15490 and ATTanz_1_1G42390 and ATTanz_1_1G59910 and ATTanz_1_1G70640 and ATTanz_1_2G14190 and ATTanz_1_2G29960 and ATTanz_1_3G30260 and ATTanz_1_4G14150 and ATTanz_1_5G66040 and AtCg00070 and AtCg00080 and AtCg00220 and AtCg00270 and AtCg00300 and AtCg00550 and AtCg00560 and AtCg00570 and AtCg00580 and AtCg00690 and AtCg00700 | -
photosystem II | 2 H2O, water [chloroplast] + 4 H+, proton [chloroplast] + 4 Photon [chloroplast] + 2 Plastoquinone-9 [chloroplast] + 0.00847227 prot_G00024 [chloroplast] + 0.00585607 prot_G00137 [chloroplast] + 0.00852701 prot_G00232 [chloroplast] + 0.0043989 prot_G00284 [chloroplast] + 0.00411388 prot_G00503 [chloroplast] + 0.00354605 prot_G00579 [chloroplast] + 0.00334461 prot_G00816 [chloroplast] + 0.00747528 prot_G01199 [chloroplast] + 0.0106338 prot_G01365 [chloroplast] + 0.0033811 prot_G01568 [chloroplast] + 0.0118793 prot_G01589 [chloroplast] + 0.0266649 prot_G01696 [chloroplast] + 0.0170967 prot_G01731 [chloroplast] + 0.0144323 prot_P56761 [chloroplast] + 0.00342562 prot_P56779 [chloroplast] + 0.00150243 prot_P56781 [chloroplast] + 0.0025454 prot_P56782 [chloroplast] + 0.00239724 prot_P56790 [chloroplast] + 0.00163125 prot_P60129 [chloroplast] + 0.00139477 prot_P61839 [chloroplast] + 0.00161446 prot_P62095 [chloroplast] + 0.00152104 prot_P62100 [chloroplast] + 0.00138054 prot_P62109 [chloroplast] + 0.00172321 prot_P62113 [chloroplast] => O2, oxygen [chloroplast] + 4 H+, proton [thylakoidLumen] + 2 Plastoquinol-9 [chloroplast] | several | 1.10.3.9 | ATTanz_1_CG10300 and ATTanz_1_CG10590 and ATTanz_1_CG10940 and ATTanz_1_CG11450 and ATTanz_1_1G15490 and ATTanz_1_1G42390 and ATTanz_1_1G59910 and ATTanz_1_1G70640 and ATTanz_1_2G14190 and ATTanz_1_2G29960 and ATTanz_1_3G30260 and ATTanz_1_4G14150 and ATTanz_1_5G66040 and AtCg00070 and AtCg00080 and AtCg00220 and AtCg00270 and AtCg00300 and AtCg00550 and AtCg00560 and AtCg00570 and AtCg00580 and AtCg00690 and AtCg00700 | -
photosystem II | 2 H2O, water [chloroplast] + 4 H+, proton [chloroplast] + 4 Photon [chloroplast] + 2 Plastoquinone-9 [chloroplast] + 0.00847227 prot_G00024 [chloroplast] + 0.00585607 prot_G00137 [chloroplast] + 0.00852701 prot_G00232 [chloroplast] + 0.0043989 prot_G00284 [chloroplast] + 0.00411388 prot_G00503 [chloroplast] + 0.00354605 prot_G00579 [chloroplast] + 0.00334461 prot_G00816 [chloroplast] + 0.00721216 prot_G01079 [chloroplast] + 0.0106338 prot_G01365 [chloroplast] + 0.0033811 prot_G01568 [chloroplast] + 0.0170967 prot_G01717 [chloroplast] + 0.0118793 prot_G01761 [chloroplast] + 0.014829 prot_G01779 [chloroplast] + 0.0144323 prot_P56761 [chloroplast] + 0.00342562 prot_P56779 [chloroplast] + 0.00150243 prot_P56781 [chloroplast] + 0.0025454 prot_P56782 [chloroplast] + 0.00239724 prot_P56790 [chloroplast] + 0.00163125 prot_P60129 [chloroplast] + 0.00139477 prot_P61839 [chloroplast] + 0.00161446 prot_P62095 [chloroplast] + 0.00152104 prot_P62100 [chloroplast] + 0.00138054 prot_P62109 [chloroplast] + 0.00172321 prot_P62113 [chloroplast] => O2, oxygen [chloroplast] + 4 H+, proton [thylakoidLumen] + 2 Plastoquinol-9 [chloroplast] | several | 1.10.3.9 | ATTanz_1_CG10430 and ATTanz_1_CG10940 and ATTanz_1_CG11150 and ATTanz_1_CG12230 and ATTanz_1_1G15490 and ATTanz_1_1G42390 and ATTanz_1_1G59910 and ATTanz_1_1G70640 and ATTanz_1_2G14190 and ATTanz_1_2G29960 and ATTanz_1_3G30260 and ATTanz_1_4G28350 and ATTanz_1_5G66040 and AtCg00070 and AtCg00080 and AtCg00220 and AtCg00270 and AtCg00300 and AtCg00550 and AtCg00560 and AtCg00570 and AtCg00580 and AtCg00690 and AtCg00700 | -
photosystem II | 2 H2O, water [chloroplast] + 4 H+, proton [chloroplast] + 4 Photon [chloroplast] + 2 Plastoquinone-9 [chloroplast] + 0.00847227 prot_G00024 [chloroplast] + 0.00585607 prot_G00137 [chloroplast] + 0.00852701 prot_G00232 [chloroplast] + 0.0043989 prot_G00284 [chloroplast] + 0.00411388 prot_G00503 [chloroplast] + 0.00354605 prot_G00579 [chloroplast] + 0.00334461 prot_G00816 [chloroplast] + 0.00747528 prot_G01199 [chloroplast] + 0.0106338 prot_G01365 [chloroplast] + 0.0118793 prot_G01589 [chloroplast] + 0.0170967 prot_G01639 [chloroplast] + 0.0266649 prot_G01696 [chloroplast] + 0.0033811 prot_G01722 [chloroplast] + 0.0144323 prot_P56761 [chloroplast] + 0.00342562 prot_P56779 [chloroplast] + 0.00150243 prot_P56781 [chloroplast] + 0.0025454 prot_P56782 [chloroplast] + 0.00239724 prot_P56790 [chloroplast] + 0.00163125 prot_P60129 [chloroplast] + 0.00139477 prot_P61839 [chloroplast] + 0.00161446 prot_P62095 [chloroplast] + 0.00152104 prot_P62100 [chloroplast] + 0.00138054 prot_P62109 [chloroplast] + 0.00172321 prot_P62113 [chloroplast] => O2, oxygen [chloroplast] + 4 H+, proton [thylakoidLumen] + 2 Plastoquinol-9 [chloroplast] | several | 1.10.3.9 | ATTanz_1_CG10300 and ATTanz_1_CG10590 and ATTanz_1_CG10930 and ATTanz_1_CG11460 and ATTanz_1_1G15490 and ATTanz_1_1G42390 and ATTanz_1_1G59910 and ATTanz_1_1G70640 and ATTanz_1_2G14190 and ATTanz_1_2G29960 and ATTanz_1_3G30260 and ATTanz_1_4G14150 and ATTanz_1_5G66040 and AtCg00070 and AtCg00080 and AtCg00220 and AtCg00270 and AtCg00300 and AtCg00550 and AtCg00560 and AtCg00570 and AtCg00580 and AtCg00690 and AtCg00700 | -
photosystem II | 2 H2O, water [chloroplast] + 4 H+, proton [chloroplast] + 4 Photon [chloroplast] + 2 Plastoquinone-9 [chloroplast] + 0.00847227 prot_G00024 [chloroplast] + 0.00585607 prot_G00137 [chloroplast] + 0.00852701 prot_G00232 [chloroplast] + 0.0043989 prot_G00284 [chloroplast] + 0.00411388 prot_G00503 [chloroplast] + 0.00354605 prot_G00579 [chloroplast] + 0.00334461 prot_G00816 [chloroplast] + 0.00747528 prot_G01199 [chloroplast] + 0.0106338 prot_G01365 [chloroplast] + 0.0170967 prot_G01639 [chloroplast] + 0.0033811 prot_G01684 [chloroplast] + 0.0266649 prot_G01696 [chloroplast] + 0.0118793 prot_G01706 [chloroplast] + 0.0144323 prot_P56761 [chloroplast] + 0.00342562 prot_P56779 [chloroplast] + 0.00150243 prot_P56781 [chloroplast] + 0.0025454 prot_P56782 [chloroplast] + 0.00239724 prot_P56790 [chloroplast] + 0.00163125 prot_P60129 [chloroplast] + 0.00139477 prot_P61839 [chloroplast] + 0.00161446 prot_P62095 [chloroplast] + 0.00152104 prot_P62100 [chloroplast] + 0.00138054 prot_P62109 [chloroplast] + 0.00172321 prot_P62113 [chloroplast] => O2, oxygen [chloroplast] + 4 H+, proton [thylakoidLumen] + 2 Plastoquinol-9 [chloroplast] | several | 1.10.3.9 | ATTanz_1_CG10190 and ATTanz_1_CG10590 and ATTanz_1_CG10930 and ATTanz_1_CG11570 and ATTanz_1_1G15490 and ATTanz_1_1G42390 and ATTanz_1_1G59910 and ATTanz_1_1G70640 and ATTanz_1_2G14190 and ATTanz_1_2G29960 and ATTanz_1_3G30260 and ATTanz_1_4G14150 and ATTanz_1_5G66040 and AtCg00070 and AtCg00080 and AtCg00220 and AtCg00270 and AtCg00300 and AtCg00550 and AtCg00560 and AtCg00570 and AtCg00580 and AtCg00690 and AtCg00700 | -
photosystem II | 2 H2O, water [chloroplast] + 4 H+, proton [chloroplast] + 4 Photon [chloroplast] + 2 Plastoquinone-9 [chloroplast] + 0.00847227 prot_G00024 [chloroplast] + 0.00585607 prot_G00137 [chloroplast] + 0.00852701 prot_G00232 [chloroplast] + 0.0043989 prot_G00284 [chloroplast] + 0.00411388 prot_G00503 [chloroplast] + 0.00354605 prot_G00579 [chloroplast] + 0.00334461 prot_G00816 [chloroplast] + 0.00747528 prot_G01199 [chloroplast] + 0.0106338 prot_G01365 [chloroplast] + 0.0118793 prot_G01726 [chloroplast] + 0.0170967 prot_G01731 [chloroplast] + 0.0033811 prot_G01765 [chloroplast] + 0.014829 prot_G01779 [chloroplast] + 0.0144323 prot_P56761 [chloroplast] + 0.00342562 prot_P56779 [chloroplast] + 0.00150243 prot_P56781 [chloroplast] + 0.0025454 prot_P56782 [chloroplast] + 0.00239724 prot_P56790 [chloroplast] + 0.00163125 prot_P60129 [chloroplast] + 0.00139477 prot_P61839 [chloroplast] + 0.00161446 prot_P62095 [chloroplast] + 0.00152104 prot_P62100 [chloroplast] + 0.00138054 prot_P62109 [chloroplast] + 0.00172321 prot_P62113 [chloroplast] => O2, oxygen [chloroplast] + 4 H+, proton [thylakoidLumen] + 2 Plastoquinol-9 [chloroplast] | several | 1.10.3.9 | ATTanz_1_CG10040 and ATTanz_1_CG10430 and ATTanz_1_CG11360 and ATTanz_1_CG11450 and ATTanz_1_1G15490 and ATTanz_1_1G42390 and ATTanz_1_1G59910 and ATTanz_1_1G70640 and ATTanz_1_2G14190 and ATTanz_1_2G29960 and ATTanz_1_3G30260 and ATTanz_1_4G14150 and ATTanz_1_5G66040 and AtCg00070 and AtCg00080 and AtCg00220 and AtCg00270 and AtCg00300 and AtCg00550 and AtCg00560 and AtCg00570 and AtCg00580 and AtCg00690 and AtCg00700 | -
photosystem II | 2 H2O, water [chloroplast] + 4 H+, proton [chloroplast] + 4 Photon [chloroplast] + 2 Plastoquinone-9 [chloroplast] + 0.00847227 prot_G00024 [chloroplast] + 0.00585607 prot_G00137 [chloroplast] + 0.00852701 prot_G00232 [chloroplast] + 0.0043989 prot_G00284 [chloroplast] + 0.00411388 prot_G00503 [chloroplast] + 0.00354605 prot_G00579 [chloroplast] + 0.00334461 prot_G00816 [chloroplast] + 0.00747528 prot_G01199 [chloroplast] + 0.0106338 prot_G01365 [chloroplast] + 0.0033811 prot_G01722 [chloroplast] + 0.0118793 prot_G01726 [chloroplast] + 0.0167511 prot_G01767 [chloroplast] + 0.014829 prot_G01779 [chloroplast] + 0.0144323 prot_P56761 [chloroplast] + 0.00342562 prot_P56779 [chloroplast] + 0.00150243 prot_P56781 [chloroplast] + 0.0025454 prot_P56782 [chloroplast] + 0.00239724 prot_P56790 [chloroplast] + 0.00163125 prot_P60129 [chloroplast] + 0.00139477 prot_P61839 [chloroplast] + 0.00161446 prot_P62095 [chloroplast] + 0.00152104 prot_P62100 [chloroplast] + 0.00138054 prot_P62109 [chloroplast] + 0.00172321 prot_P62113 [chloroplast] => O2, oxygen [chloroplast] + 4 H+, proton [thylakoidLumen] + 2 Plastoquinol-9 [chloroplast] | several | 1.10.3.9 | ATTanz_1_CG10040 and ATTanz_1_CG10430 and ATTanz_1_CG11350 and ATTanz_1_CG11460 and ATTanz_1_1G15490 and ATTanz_1_1G42390 and ATTanz_1_1G59910 and ATTanz_1_1G70640 and ATTanz_1_2G14190 and ATTanz_1_2G29960 and ATTanz_1_3G30260 and ATTanz_1_4G14150 and ATTanz_1_5G66040 and AtCg00070 and AtCg00080 and AtCg00220 and AtCg00270 and AtCg00300 and AtCg00550 and AtCg00560 and AtCg00570 and AtCg00580 and AtCg00690 and AtCg00700 | -
photosystem II | 2 H2O, water [chloroplast] + 4 H+, proton [chloroplast] + 4 Photon [chloroplast] + 2 Plastoquinone-9 [chloroplast] + 0.00847227 prot_G00024 [chloroplast] + 0.00585607 prot_G00137 [chloroplast] + 0.00852701 prot_G00232 [chloroplast] + 0.0043989 prot_G00284 [chloroplast] + 0.00411388 prot_G00503 [chloroplast] + 0.00354605 prot_G00579 [chloroplast] + 0.00334461 prot_G00816 [chloroplast] + 0.00747528 prot_G01199 [chloroplast] + 0.0106338 prot_G01365 [chloroplast] + 0.0106965 prot_G01588 [chloroplast] + 0.0266649 prot_G01619 [chloroplast] + 0.0170967 prot_G01673 [chloroplast] + 0.0033811 prot_G01740 [chloroplast] + 0.0144323 prot_P56761 [chloroplast] + 0.00342562 prot_P56779 [chloroplast] + 0.00150243 prot_P56781 [chloroplast] + 0.0025454 prot_P56782 [chloroplast] + 0.00239724 prot_P56790 [chloroplast] + 0.00163125 prot_P60129 [chloroplast] + 0.00139477 prot_P61839 [chloroplast] + 0.00161446 prot_P62095 [chloroplast] + 0.00152104 prot_P62100 [chloroplast] + 0.00138054 prot_P62109 [chloroplast] + 0.00172321 prot_P62113 [chloroplast] => O2, oxygen [chloroplast] + 4 H+, proton [thylakoidLumen] + 2 Plastoquinol-9 [chloroplast] | several | 1.10.3.9 | ATTanz_1_CG10360 and ATTanz_1_CG10500 and ATTanz_1_CG11160 and ATTanz_1_CG11250 and ATTanz_1_1G15490 and ATTanz_1_1G42390 and ATTanz_1_1G59910 and ATTanz_1_1G70640 and ATTanz_1_2G14190 and ATTanz_1_2G29960 and ATTanz_1_3G30260 and ATTanz_1_4G14150 and ATTanz_1_5G66040 and AtCg00070 and AtCg00080 and AtCg00220 and AtCg00270 and AtCg00300 and AtCg00550 and AtCg00560 and AtCg00570 and AtCg00580 and AtCg00690 and AtCg00700 | -
photosystem II | 2 H2O, water [chloroplast] + 4 H+, proton [chloroplast] + 4 Photon [chloroplast] + 2 Plastoquinone-9 [chloroplast] + 0.00847227 prot_G00024 [chloroplast] + 0.00585607 prot_G00137 [chloroplast] + 0.00852701 prot_G00232 [chloroplast] + 0.0043989 prot_G00284 [chloroplast] + 0.00411388 prot_G00503 [chloroplast] + 0.00354605 prot_G00579 [chloroplast] + 0.00334461 prot_G00816 [chloroplast] + 0.00747528 prot_G01199 [chloroplast] + 0.0106338 prot_G01365 [chloroplast] + 0.0106965 prot_G01588 [chloroplast] + 0.0266649 prot_G01619 [chloroplast] + 0.0033811 prot_G01664 [chloroplast] + 0.0170967 prot_G01717 [chloroplast] + 0.0144323 prot_P56761 [chloroplast] + 0.00342562 prot_P56779 [chloroplast] + 0.00150243 prot_P56781 [chloroplast] + 0.0025454 prot_P56782 [chloroplast] + 0.00239724 prot_P56790 [chloroplast] + 0.00163125 prot_P60129 [chloroplast] + 0.00139477 prot_P61839 [chloroplast] + 0.00161446 prot_P62095 [chloroplast] + 0.00152104 prot_P62100 [chloroplast] + 0.00138054 prot_P62109 [chloroplast] + 0.00172321 prot_P62113 [chloroplast] => O2, oxygen [chloroplast] + 4 H+, proton [thylakoidLumen] + 2 Plastoquinol-9 [chloroplast] | several | 1.10.3.9 | ATTanz_1_CG10360 and ATTanz_1_CG10500 and ATTanz_1_CG11150 and ATTanz_1_CG11260 and ATTanz_1_1G15490 and ATTanz_1_1G42390 and ATTanz_1_1G59910 and ATTanz_1_1G70640 and ATTanz_1_2G14190 and ATTanz_1_2G29960 and ATTanz_1_3G30260 and ATTanz_1_4G14150 and ATTanz_1_5G66040 and AtCg00070 and AtCg00080 and AtCg00220 and AtCg00270 and AtCg00300 and AtCg00550 and AtCg00560 and AtCg00570 and AtCg00580 and AtCg00690 and AtCg00700 | -
photosystem II | 2 H2O, water [chloroplast] + 4 H+, proton [chloroplast] + 4 Photon [chloroplast] + 2 Plastoquinone-9 [chloroplast] + 0.00847227 prot_G00024 [chloroplast] + 0.00585607 prot_G00137 [chloroplast] + 0.00852701 prot_G00232 [chloroplast] + 0.0043989 prot_G00284 [chloroplast] + 0.00411388 prot_G00503 [chloroplast] + 0.00354605 prot_G00579 [chloroplast] + 0.00334461 prot_G00816 [chloroplast] + 0.00747528 prot_G01199 [chloroplast] + 0.0106338 prot_G01365 [chloroplast] + 0.0033811 prot_G01636 [chloroplast] + 0.0266649 prot_G01696 [chloroplast] + 0.0118793 prot_G01706 [chloroplast] + 0.0170967 prot_G01731 [chloroplast] + 0.0144323 prot_P56761 [chloroplast] + 0.00342562 prot_P56779 [chloroplast] + 0.00150243 prot_P56781 [chloroplast] + 0.0025454 prot_P56782 [chloroplast] + 0.00239724 prot_P56790 [chloroplast] + 0.00163125 prot_P60129 [chloroplast] + 0.00139477 prot_P61839 [chloroplast] + 0.00161446 prot_P62095 [chloroplast] + 0.00152104 prot_P62100 [chloroplast] + 0.00138054 prot_P62109 [chloroplast] + 0.00172321 prot_P62113 [chloroplast] => O2, oxygen [chloroplast] + 4 H+, proton [thylakoidLumen] + 2 Plastoquinol-9 [chloroplast] | several | 1.10.3.9 | ATTanz_1_CG10190 and ATTanz_1_CG10590 and ATTanz_1_CG11040 and ATTanz_1_CG11450 and ATTanz_1_1G15490 and ATTanz_1_1G42390 and ATTanz_1_1G59910 and ATTanz_1_1G70640 and ATTanz_1_2G14190 and ATTanz_1_2G29960 and ATTanz_1_3G30260 and ATTanz_1_4G14150 and ATTanz_1_5G66040 and AtCg00070 and AtCg00080 and AtCg00220 and AtCg00270 and AtCg00300 and AtCg00550 and AtCg00560 and AtCg00570 and AtCg00580 and AtCg00690 and AtCg00700 | -
photosystem II | 2 H2O, water [chloroplast] + 4 H+, proton [chloroplast] + 4 Photon [chloroplast] + 2 Plastoquinone-9 [chloroplast] + 0.00847227 prot_G00024 [chloroplast] + 0.00585607 prot_G00137 [chloroplast] + 0.00852701 prot_G00232 [chloroplast] + 0.0043989 prot_G00284 [chloroplast] + 0.00411388 prot_G00503 [chloroplast] + 0.00354605 prot_G00579 [chloroplast] + 0.00334461 prot_G00816 [chloroplast] + 0.00747528 prot_G01199 [chloroplast] + 0.0106338 prot_G01365 [chloroplast] + 0.0170967 prot_G01601 [chloroplast] + 0.0266649 prot_G01696 [chloroplast] + 0.0118793 prot_G01706 [chloroplast] + 0.0033811 prot_G01722 [chloroplast] + 0.0144323 prot_P56761 [chloroplast] + 0.00342562 prot_P56779 [chloroplast] + 0.00150243 prot_P56781 [chloroplast] + 0.0025454 prot_P56782 [chloroplast] + 0.00239724 prot_P56790 [chloroplast] + 0.00163125 prot_P60129 [chloroplast] + 0.00139477 prot_P61839 [chloroplast] + 0.00161446 prot_P62095 [chloroplast] + 0.00152104 prot_P62100 [chloroplast] + 0.00138054 prot_P62109 [chloroplast] + 0.00172321 prot_P62113 [chloroplast] => O2, oxygen [chloroplast] + 4 H+, proton [thylakoidLumen] + 2 Plastoquinol-9 [chloroplast] | several | 1.10.3.9 | ATTanz_1_CG10190 and ATTanz_1_CG10590 and ATTanz_1_CG11030 and ATTanz_1_CG11460 and ATTanz_1_1G15490 and ATTanz_1_1G42390 and ATTanz_1_1G59910 and ATTanz_1_1G70640 and ATTanz_1_2G14190 and ATTanz_1_2G29960 and ATTanz_1_3G30260 and ATTanz_1_4G14150 and ATTanz_1_5G66040 and AtCg00070 and AtCg00080 and AtCg00220 and AtCg00270 and AtCg00300 and AtCg00550 and AtCg00560 and AtCg00570 and AtCg00580 and AtCg00690 and AtCg00700 | -
photosystem II | 2 H2O, water [chloroplast] + 4 H+, proton [chloroplast] + 4 Photon [chloroplast] + 2 Plastoquinone-9 [chloroplast] + 0.00847227 prot_G00024 [chloroplast] + 0.00585607 prot_G00137 [chloroplast] + 0.00852701 prot_G00232 [chloroplast] + 0.0043989 prot_G00284 [chloroplast] + 0.00411388 prot_G00503 [chloroplast] + 0.00354605 prot_G00579 [chloroplast] + 0.00334461 prot_G00816 [chloroplast] + 0.00747528 prot_G01199 [chloroplast] + 0.0106338 prot_G01365 [chloroplast] + 0.0106965 prot_G01588 [chloroplast] + 0.0266649 prot_G01696 [chloroplast] + 0.0170967 prot_G01717 [chloroplast] + 0.0033811 prot_G01740 [chloroplast] + 0.0144323 prot_P56761 [chloroplast] + 0.00342562 prot_P56779 [chloroplast] + 0.00150243 prot_P56781 [chloroplast] + 0.0025454 prot_P56782 [chloroplast] + 0.00239724 prot_P56790 [chloroplast] + 0.00163125 prot_P60129 [chloroplast] + 0.00139477 prot_P61839 [chloroplast] + 0.00161446 prot_P62095 [chloroplast] + 0.00152104 prot_P62100 [chloroplast] + 0.00138054 prot_P62109 [chloroplast] + 0.00172321 prot_P62113 [chloroplast] => O2, oxygen [chloroplast] + 4 H+, proton [thylakoidLumen] + 2 Plastoquinol-9 [chloroplast] | several | 1.10.3.9 | ATTanz_1_CG10360 and ATTanz_1_CG10590 and ATTanz_1_CG11150 and ATTanz_1_CG11160 and ATTanz_1_1G15490 and ATTanz_1_1G42390 and ATTanz_1_1G59910 and ATTanz_1_1G70640 and ATTanz_1_2G14190 and ATTanz_1_2G29960 and ATTanz_1_3G30260 and ATTanz_1_4G14150 and ATTanz_1_5G66040 and AtCg00070 and AtCg00080 and AtCg00220 and AtCg00270 and AtCg00300 and AtCg00550 and AtCg00560 and AtCg00570 and AtCg00580 and AtCg00690 and AtCg00700 | -
photosystem II | 2 H2O, water [chloroplast] + 4 H+, proton [chloroplast] + 4 Photon [chloroplast] + 2 Plastoquinone-9 [chloroplast] + 0.00847227 prot_G00024 [chloroplast] + 0.00585607 prot_G00137 [chloroplast] + 0.00852701 prot_G00232 [chloroplast] + 0.0043989 prot_G00284 [chloroplast] + 0.00411388 prot_G00503 [chloroplast] + 0.00354605 prot_G00579 [chloroplast] + 0.00334461 prot_G00816 [chloroplast] + 0.00747528 prot_G01199 [chloroplast] + 0.0106338 prot_G01365 [chloroplast] + 0.0118793 prot_G01575 [chloroplast] + 0.0033811 prot_G01664 [chloroplast] + 0.0266649 prot_G01698 [chloroplast] + 0.0167511 prot_G01767 [chloroplast] + 0.0144323 prot_P56761 [chloroplast] + 0.00342562 prot_P56779 [chloroplast] + 0.00150243 prot_P56781 [chloroplast] + 0.0025454 prot_P56782 [chloroplast] + 0.00239724 prot_P56790 [chloroplast] + 0.00163125 prot_P60129 [chloroplast] + 0.00139477 prot_P61839 [chloroplast] + 0.00161446 prot_P62095 [chloroplast] + 0.00152104 prot_P62100 [chloroplast] + 0.00138054 prot_P62109 [chloroplast] + 0.00172321 prot_P62113 [chloroplast] => O2, oxygen [chloroplast] + 4 H+, proton [thylakoidLumen] + 2 Plastoquinol-9 [chloroplast] | several | 1.10.3.9 | ATTanz_1_CG10110 and ATTanz_1_CG10540 and ATTanz_1_CG11260 and ATTanz_1_CG11350 and ATTanz_1_1G15490 and ATTanz_1_1G42390 and ATTanz_1_1G59910 and ATTanz_1_1G70640 and ATTanz_1_2G14190 and ATTanz_1_2G29960 and ATTanz_1_3G30260 and ATTanz_1_4G14150 and ATTanz_1_5G66040 and AtCg00070 and AtCg00080 and AtCg00220 and AtCg00270 and AtCg00300 and AtCg00550 and AtCg00560 and AtCg00570 and AtCg00580 and AtCg00690 and AtCg00700 | -
photosystem II | 2 H2O, water [chloroplast] + 4 H+, proton [chloroplast] + 4 Photon [chloroplast] + 2 Plastoquinone-9 [chloroplast] + 0.00847227 prot_G00024 [chloroplast] + 0.00585607 prot_G00137 [chloroplast] + 0.00852701 prot_G00232 [chloroplast] + 0.0043989 prot_G00284 [chloroplast] + 0.00411388 prot_G00503 [chloroplast] + 0.00354605 prot_G00579 [chloroplast] + 0.00334461 prot_G00816 [chloroplast] + 0.00721216 prot_G01079 [chloroplast] + 0.0106338 prot_G01365 [chloroplast] + 0.0170967 prot_G01639 [chloroplast] + 0.0033811 prot_G01740 [chloroplast] + 0.0118793 prot_G01761 [chloroplast] + 0.014829 prot_G01779 [chloroplast] + 0.0144323 prot_P56761 [chloroplast] + 0.00342562 prot_P56779 [chloroplast] + 0.00150243 prot_P56781 [chloroplast] + 0.0025454 prot_P56782 [chloroplast] + 0.00239724 prot_P56790 [chloroplast] + 0.00163125 prot_P60129 [chloroplast] + 0.00139477 prot_P61839 [chloroplast] + 0.00161446 prot_P62095 [chloroplast] + 0.00152104 prot_P62100 [chloroplast] + 0.00138054 prot_P62109 [chloroplast] + 0.00172321 prot_P62113 [chloroplast] => O2, oxygen [chloroplast] + 4 H+, proton [thylakoidLumen] + 2 Plastoquinol-9 [chloroplast] | several | 1.10.3.9 | ATTanz_1_CG10430 and ATTanz_1_CG10930 and ATTanz_1_CG11160 and ATTanz_1_CG12230 and ATTanz_1_1G15490 and ATTanz_1_1G42390 and ATTanz_1_1G59910 and ATTanz_1_1G70640 and ATTanz_1_2G14190 and ATTanz_1_2G29960 and ATTanz_1_3G30260 and ATTanz_1_4G28350 and ATTanz_1_5G66040 and AtCg00070 and AtCg00080 and AtCg00220 and AtCg00270 and AtCg00300 and AtCg00550 and AtCg00560 and AtCg00570 and AtCg00580 and AtCg00690 and AtCg00700 | -
photosystem II | 2 H2O, water [chloroplast] + 4 H+, proton [chloroplast] + 4 Photon [chloroplast] + 2 Plastoquinone-9 [chloroplast] + 0.00847227 prot_G00024 [chloroplast] + 0.00585607 prot_G00137 [chloroplast] + 0.00852701 prot_G00232 [chloroplast] + 0.0043989 prot_G00284 [chloroplast] + 0.00411388 prot_G00503 [chloroplast] + 0.00354605 prot_G00579 [chloroplast] + 0.00334461 prot_G00816 [chloroplast] + 0.00747528 prot_G01199 [chloroplast] + 0.0106338 prot_G01365 [chloroplast] + 0.0118793 prot_G01575 [chloroplast] + 0.0170967 prot_G01673 [chloroplast] + 0.0266649 prot_G01698 [chloroplast] + 0.0033811 prot_G01765 [chloroplast] + 0.0144323 prot_P56761 [chloroplast] + 0.00342562 prot_P56779 [chloroplast] + 0.00150243 prot_P56781 [chloroplast] + 0.0025454 prot_P56782 [chloroplast] + 0.00239724 prot_P56790 [chloroplast] + 0.00163125 prot_P60129 [chloroplast] + 0.00139477 prot_P61839 [chloroplast] + 0.00161446 prot_P62095 [chloroplast] + 0.00152104 prot_P62100 [chloroplast] + 0.00138054 prot_P62109 [chloroplast] + 0.00172321 prot_P62113 [chloroplast] => O2, oxygen [chloroplast] + 4 H+, proton [thylakoidLumen] + 2 Plastoquinol-9 [chloroplast] | several | 1.10.3.9 | ATTanz_1_CG10110 and ATTanz_1_CG10540 and ATTanz_1_CG11250 and ATTanz_1_CG11360 and ATTanz_1_1G15490 and ATTanz_1_1G42390 and ATTanz_1_1G59910 and ATTanz_1_1G70640 and ATTanz_1_2G14190 and ATTanz_1_2G29960 and ATTanz_1_3G30260 and ATTanz_1_4G14150 and ATTanz_1_5G66040 and AtCg00070 and AtCg00080 and AtCg00220 and AtCg00270 and AtCg00300 and AtCg00550 and AtCg00560 and AtCg00570 and AtCg00580 and AtCg00690 and AtCg00700 | -
photosystem II | 2 H2O, water [chloroplast] + 4 H+, proton [chloroplast] + 4 Photon [chloroplast] + 2 Plastoquinone-9 [chloroplast] + 0.00847227 prot_G00024 [chloroplast] + 0.00585607 prot_G00137 [chloroplast] + 0.00852701 prot_G00232 [chloroplast] + 0.0043989 prot_G00284 [chloroplast] + 0.00411388 prot_G00503 [chloroplast] + 0.00354605 prot_G00579 [chloroplast] + 0.00334461 prot_G00816 [chloroplast] + 0.00747528 prot_G01199 [chloroplast] + 0.0106338 prot_G01365 [chloroplast] + 0.0118793 prot_G01575 [chloroplast] + 0.0266649 prot_G01698 [chloroplast] + 0.0170967 prot_G01731 [chloroplast] + 0.0033811 prot_G01740 [chloroplast] + 0.0144323 prot_P56761 [chloroplast] + 0.00342562 prot_P56779 [chloroplast] + 0.00150243 prot_P56781 [chloroplast] + 0.0025454 prot_P56782 [chloroplast] + 0.00239724 prot_P56790 [chloroplast] + 0.00163125 prot_P60129 [chloroplast] + 0.00139477 prot_P61839 [chloroplast] + 0.00161446 prot_P62095 [chloroplast] + 0.00152104 prot_P62100 [chloroplast] + 0.00138054 prot_P62109 [chloroplast] + 0.00172321 prot_P62113 [chloroplast] => O2, oxygen [chloroplast] + 4 H+, proton [thylakoidLumen] + 2 Plastoquinol-9 [chloroplast] | several | 1.10.3.9 | ATTanz_1_CG10110 and ATTanz_1_CG10540 and ATTanz_1_CG11160 and ATTanz_1_CG11450 and ATTanz_1_1G15490 and ATTanz_1_1G42390 and ATTanz_1_1G59910 and ATTanz_1_1G70640 and ATTanz_1_2G14190 and ATTanz_1_2G29960 and ATTanz_1_3G30260 and ATTanz_1_4G14150 and ATTanz_1_5G66040 and AtCg00070 and AtCg00080 and AtCg00220 and AtCg00270 and AtCg00300 and AtCg00550 and AtCg00560 and AtCg00570 and AtCg00580 and AtCg00690 and AtCg00700 | -
photosystem II | 2 H2O, water [chloroplast] + 4 H+, proton [chloroplast] + 4 Photon [chloroplast] + 2 Plastoquinone-9 [chloroplast] + 0.00847227 prot_G00024 [chloroplast] + 0.00585607 prot_G00137 [chloroplast] + 0.00852701 prot_G00232 [chloroplast] + 0.0043989 prot_G00284 [chloroplast] + 0.00411388 prot_G00503 [chloroplast] + 0.00354605 prot_G00579 [chloroplast] + 0.00334461 prot_G00816 [chloroplast] + 0.00747528 prot_G01199 [chloroplast] + 0.0106338 prot_G01365 [chloroplast] + 0.0118793 prot_G01575 [chloroplast] + 0.0266649 prot_G01698 [chloroplast] + 0.0170967 prot_G01717 [chloroplast] + 0.0033811 prot_G01722 [chloroplast] + 0.0144323 prot_P56761 [chloroplast] + 0.00342562 prot_P56779 [chloroplast] + 0.00150243 prot_P56781 [chloroplast] + 0.0025454 prot_P56782 [chloroplast] + 0.00239724 prot_P56790 [chloroplast] + 0.00163125 prot_P60129 [chloroplast] + 0.00139477 prot_P61839 [chloroplast] + 0.00161446 prot_P62095 [chloroplast] + 0.00152104 prot_P62100 [chloroplast] + 0.00138054 prot_P62109 [chloroplast] + 0.00172321 prot_P62113 [chloroplast] => O2, oxygen [chloroplast] + 4 H+, proton [thylakoidLumen] + 2 Plastoquinol-9 [chloroplast] | several | 1.10.3.9 | ATTanz_1_CG10110 and ATTanz_1_CG10540 and ATTanz_1_CG11150 and ATTanz_1_CG11460 and ATTanz_1_1G15490 and ATTanz_1_1G42390 and ATTanz_1_1G59910 and ATTanz_1_1G70640 and ATTanz_1_2G14190 and ATTanz_1_2G29960 and ATTanz_1_3G30260 and ATTanz_1_4G14150 and ATTanz_1_5G66040 and AtCg00070 and AtCg00080 and AtCg00220 and AtCg00270 and AtCg00300 and AtCg00550 and AtCg00560 and AtCg00570 and AtCg00580 and AtCg00690 and AtCg00700 | -

Subsystem: Lightreactions